diacylglycerol and triacylglycerol biosynthesis in an organism or community that the file does not name
Subsystem of Prokaryote_Universal (emmamglass/reconstructor), a genome-scale metabolic model of an organism or community that the file does not name. It holds 18 reactions.
The model file names no subsystems; reactions are grouped by the subsystem or pathway that their identifiers have in BiGG, VMH, KEGG or MetaCyc, so a group may be only a fragment of its pathway.

reaction | equation | compartment | EC | gene rule | PMID
Phosphatidate Phosphatase | H2O + (2R)-2,3-bis(hexadecanoyloxy)propyl phosphate → Phosphate + (2S)-3-hydroxypropane-1,2-diyl dihexadecanoate | cytosol | 3.1.3.4 | - | -
Diglyceride O-Acyltransferase | Palmitoyl-CoA + (2S)-3-hydroxypropane-1,2-diyl dihexadecanoate ⇌ CoA + 1,2,3-Propanetriol trihexadecanoate | cytosol | 2.3.1.20 | - | -
Diglyceride O-Acyltransferase | Palmitoyl-CoA + (2S)-3-hydroxypropane-1,2-diyl dihexadecanoate ⇌ CoA + 1,2,3-Propanetriol trihexadecanoate | cytosol | 2.3.1.20 | - | -
Rxnqt-4395.D | H2O + (2R)-2,3-bis(hexadecanoyloxy)propyl phosphate → Phosphate + (2S)-3-hydroxypropane-1,2-diyl dihexadecanoate | cytosol | 3.1.3.4 | - | -
Diglyceride O-Acyltransferase | Butyryl-CoA + 1,2-dibutyrin → CoA + Tributyrin | cytosol | 2.3.1.20 | - | -
Diglyceride O-Acyltransferase | Butyryl-CoA + 1,2-dibutyrin → CoA + Tributyrin | cytosol | 2.3.1.20 | - | -
Phosphatidate Phosphatase | H2O + (2R)-2,3-bis(hexadecanoyloxy)propyl phosphate → Phosphate + (2S)-3-hydroxypropane-1,2-diyl dihexadecanoate | cytosol | 3.1.3.4 | - | -
Phosphatidate Phosphatase | H2O + (2R)-2,3-bis(hexadecanoyloxy)propyl phosphate → Phosphate + (2S)-3-hydroxypropane-1,2-diyl dihexadecanoate | cytosol | 3.1.3.4 | - | -
Diglyceride O-Acyltransferase | ACYL-COA + 1,2-Diacylglycerol (E.coli) ⇌ CoA + Triacylglycerols | cytosol | 2.3.1.20 | - | -
Diglyceride O-Acyltransferase | ACYL-COA + 1,2-Diacylglycerol (E.coli) ⇌ CoA + Triacylglycerols | cytosol | 2.3.1.20 | - | -
RXN-12383 | 2 1,2-Diacylglycerol (E.coli) ⇌ CPD-409 + Triacylglycerols | cytosol | 2.3.1.- | - | -
RXN-12383 | 2 1,2-Diacylglycerol (E.coli) ⇌ CPD-409 + Triacylglycerols | cytosol | 2.3.1.- | - | -
Phosphatidate Phosphatase | H2O + 1-acyl-2-hexadecenoyl-sn-glycero-3-phosphate ⇌ Phosphate + 1,2-Diacylglycerol (E.coli) | cytosol | 3.1.3.4 | - | -
Phosphatidate Phosphatase | H2O + 1-acyl-2-hexadecenoyl-sn-glycero-3-phosphate ⇌ Phosphate + 1,2-Diacylglycerol (E.coli) | cytosol | 3.1.3.4 | - | -
Phosphatidate Phosphatase | H2O + 1-acyl-2-hexadecenoyl-sn-glycero-3-phosphate ⇌ Phosphate + 1,2-Diacylglycerol (E.coli) | cytosol | 3.1.3.4 | - | -
diacylglycerol kinase (CTP dependent) | CTP + 1,2-Diacylglycerol (E.coli) ⇌ H+ + CDP + 1-acyl-2-hexadecenoyl-sn-glycero-3-phosphate | cytosol | 2.7.1.174 | - | -
Phosphatidate Phosphatase | H2O + 1-acyl-2-hexadecenoyl-sn-glycero-3-phosphate ⇌ Phosphate + 1,2-Diacylglycerol (E.coli) | cytosol | 3.1.3.4 | - | -
3-sn-phosphatidate phosphohydrolase | H2O + 1-acyl-2-hexadecenoyl-sn-glycero-3-phosphate ⇌ Phosphate + 1,2-Diacylglycerol (E.coli) | cytosol | 3.1.3.4 | - | -